AGORA2 Acinetobacter baumannii AB TG27339: Glutathione metabolism
Organism: Acinetobacter baumannii AB TG27339
7 reactions and 11 genes.

1. (5-Glutamyl)-peptide:amino-acid 5-glutamyltransferase (5GLUP5T1), EC 2.3.2.2
   L-3-Cyanoalanine + L-glutamate + H+ <-> gamma-Glutamyl-beta-cyanoalanine + H2O  (cytosol)
   Genes: B784_RS0101300

2. (5-Glutamyl)-peptide:amino-acid 5-glutamyltransferase (5GLUP5T2), EC 2.3.2.2
   L-3-Cyanoalanine + L-glutamate + 2 H+ -> gamma-Glutamyl-3-aminopropiononitrile + CO2 + H2O  (cytosol)
   Genes: B784_RS0101300

3. Alanyl Aminopeptidase (Cys-Gly) (AMPTASECG), EC 3.4.11.1, 3.4.11.2, 3.4.11.23, 3.4.13.-, 3.4.13.18
   L-cysteinylglycine + H2O -> L-cysteine + Glycine  (cytosol)
   Genes: (B784_RS0100215 or B784_RS0104710) or B784_RS0107700 or (B784_RS0104030 or B784_RS0100060) or B784_RS0115940

4. Gamma-Glutamylcysteine Synthetase (GLUCYS), EC 6.3.2.2
   ATP + L-cysteine + L-glutamate -> ADP + gamma-L-Glutamyl-L-cysteine + H+ + phosphate  (cytosol)
   Genes: B784_RS0106990

5. Glutathione Synthetase (GTHS), EC 6.3.2.3
   ATP + gamma-L-Glutamyl-L-cysteine + Glycine -> ADP + Reduced glutathione + H+ + phosphate  (cytosol)
   Genes: B784_RS0106775

6. Glutathione Peroxidase (GTHP), EC 1.11.1.9
   2 Reduced glutathione + Hydrogen peroxide -> Oxidized glutathione + 2 H2O  (cytosol)
   Genes: B784_RS0109510 or B784_RS0116865

7. Gamma-glutamyltransferase (GGTA), EC 2.3.2.2
   L-cysteinylglycine + L-glutamate -> Reduced glutathione + H2O  (cytosol)
   Genes: B784_RS0101300

Genes: B784_RS0101300, B784_RS0100215, B784_RS0104710, B784_RS0107700, B784_RS0104030, B784_RS0100060, B784_RS0115940, B784_RS0106990, B784_RS0109510, B784_RS0116865, B784_RS0106775